One subsystem of Lactobacillus salivarius strain LMG 14476 (Tjmoutinho/Lactobacillus), a genome-scale metabolic model of Ligilactobacillus salivarius: 8 reactions and 11 genes.
The model file names no subsystems; reactions are grouped by the subsystem or pathway that their identifiers have in BiGG, VMH, KEGG or MetaCyc, so a group may be only a fragment of its pathway.

reaction | equation | compartment | EC | gene rule | PMID
(S)-2-Methyl-3-oxopropanoyl-CoA:pyruvate carboxyltransferase | Pyruvate + D-methylmalonyl-CoA <=> Oxaloacetate + Propionyl-CoA | cytosol | 2.1.3.1 | 1624__SBML_DOT0SBML_DOT__peg_._217 | -
Malonyl-CoA:pyruvate carboxytransferase | Pyruvate + Malonyl-CoA <=> Acetyl-CoA + Oxaloacetate | cytosol | 2.1.3.1 | 1624__SBML_DOT0SBML_DOT__peg_._217 | -
propanoyl-CoA:formate C-propanoyltransferase | CoA + 2-Oxobutyrate <=> Formate + Propionyl-CoA | cytosol | 2.3.1.-, 2.3.1.54 | 1624__SBML_DOT0SBML_DOT__peg_._2042 | -
propanoyl-CoA:phosphate propanoyltransferase | Phosphate + Propionyl-CoA <=> CoA + Propionyl phosphate | cytosol | 2.3.1.-, 2.3.1.222, 2.3.1.8 | 1624__SBML_DOT0SBML_DOT__peg_._1257 | -
ATP:propanoate phosphotransferase | ATP + Propionate <=> ADP + Propionyl phosphate | cytosol | 2.7.2.1, 2.7.2.15 | 1624__SBML_DOT0SBML_DOT__peg_._1219 or 1624__SBML_DOT0SBML_DOT__peg_._1425 or 1624__SBML_DOT0SBML_DOT__peg_._1518 | -
3-oxopropanoate:NADP+ oxidoreductase (CoA-malonylating) | NADP + CoA + 3-Oxopropanoate <=> NADPH + H+ + Malonyl-CoA | cytosol | 1.2.1.-, 1.2.1.18, 1.2.1.75 | 1624__SBML_DOT0SBML_DOT__peg_._297 | -
(S)-Methylmalonyl-CoA hydrolase | H2O + D-methylmalonyl-CoA <=> CoA + H+ + Methylmalonate | cytosol | 3.1.2.17 | 1624__SBML_DOT0SBML_DOT__peg_._7 | -
2-Hydroxybutyrate:NAD+ oxidoreductase | NAD + 2-Hydroxybutyrate <=> NADH + H+ + 2-Oxobutyrate | cytosol | 1.1.1.27 | 1624__SBML_DOT0SBML_DOT__peg_._1509 or 1624__SBML_DOT0SBML_DOT__peg_._1750 or 1624__SBML_DOT0SBML_DOT__peg_._690 | -

Genes: 1624__SBML_DOT0SBML_DOT__peg_._217, 1624__SBML_DOT0SBML_DOT__peg_._2042, 1624__SBML_DOT0SBML_DOT__peg_._297, 1624__SBML_DOT0SBML_DOT__peg_._1257, 1624__SBML_DOT0SBML_DOT__peg_._1219, 1624__SBML_DOT0SBML_DOT__peg_._1425, 1624__SBML_DOT0SBML_DOT__peg_._1518, 1624__SBML_DOT0SBML_DOT__peg_._7, 1624__SBML_DOT0SBML_DOT__peg_._1509, 1624__SBML_DOT0SBML_DOT__peg_._1750, 1624__SBML_DOT0SBML_DOT__peg_._690

Subsystem: Propanoate metabolism